Porphyrin and chlorophyll metabolism in Capnocytophaga ochracea DSM 7271
Subsystem of 521097.5 (emmamglass/Bacterial_Pathogens_GENRE_Database), a genome-scale metabolic model of Capnocytophaga ochracea DSM 7271. It holds 21 reactions and 25 genes.
The model file names no subsystems; reactions are grouped by the subsystem or pathway that their identifiers have in BiGG, VMH, KEGG or MetaCyc, so a group may be only a fragment of its pathway.
The model names genes by KEGG entries, such as ssia:A7J05_34650. These are probably homologs, not this organism's own genes.

- Mg-Protoporphyrin IX 13-monomethyl ester + H2O + A <=> 13(1)-Hydroxy-Mg-protoporphyrin IX 13-monomethyl ester + AH2 in the cytosol. rxn11665, encoded by ssia:A7J05_34650 or mgk:FSB76_30410 or pft:JBW_01247.
- 13(1)-Hydroxy-Mg-protoporphyrin IX 13-monomethyl ester + A <=> 13(1)-Oxo-Mg-protoporphyrin IX 13-monomethyl ester + AH2 in the cytosol. rxn11666, encoded by ssia:A7J05_34650 or mgk:FSB76_30410 or pft:JBW_01247.
- 13(1)-Oxo-Mg-protoporphyrin IX 13-monomethyl ester + A <=> Divinylprotochlorophyllide + AH2 in the cytosol. rxn11667, encoded by ssia:A7J05_34650 or mgk:FSB76_30410 or pft:JBW_01247.
- NADPH + H+ + Divinylprotochlorophyllide <=> Protochlorophyllide + NADP in the cytosol. chlorophyllide-a:NADP+ oxidoreductase (EC 1.3.1.75), encoded by paa:Paes_1217.
- Co2+ + Sirohydrochlorin <=> Cobalt-precorrin 2 + 2 H+ in the cytosol. Anaerobic Cobalt Chelatase (EC 4.99.1.3), encoded by kal:KALB_1452.
- Hydrogenobyrinate diamide + H2O + ATP + Co2+ <=> Cob(II)yrinate diamide + ADP + Phosphate + 5 H+ in the cytosol. Hydrogenobyrinic-Acid-A,C-Diamide:Cobalt Cobalt-Ligase (Adp-Forming) (EC 6.6.1.2), encoded by coc:Coch_0753.
- Mg + Protoporphyrin + H2O + ATP <=> Mg-protoporphyrin IX + ADP + Phosphate + 3 H+ in the cytosol. Magnesium-protoporphyrin IX chelatase (EC 6.6.1.1), encoded by paut:Pdca_14000 or tjr:TherJR_0222 or mka:MK0192.
- Fe2+ + Protoporphyrin <=> Heme + 2 H+ in the cytosol. FCLT (EC 4.99.1.1), encoded by coc:Coch_1333.
- Chlorophyllide + NADP <=> Divinyl chlorophyllide a + NADPH + H+ in the cytosol. 4VCR (EC 1.3.1.75), encoded by paa:Paes_1217.
- UroporphyrinogenI + 4 H+ => CoproporphyrinogenI + 4 CO2 in the cytosol. RXN-10642 (EC 4.1.1.37), encoded by coc:Coch_0101.
- Dimethylbenzimidazole + Nicotinate ribonucleotide <=> alpha-Ribazole 5'-phosphate + H+ + Niacin in the cytosol. CobT (EC 2.4.2.21), encoded by bpl:BURPS1106A_1037 or bpsa:BBU_1201.
- Cobalt-precorrin 5B + S-Adenosyl-L-methionine <=> Cobalt-precorrin 6 + S-Adenosyl-homocysteine + H+ in the cytosol. S-Adenosyl-L-Methionine:Cobalt-Precorrin-5B (C1)-Methyltransferase (EC 2.1.1.195), encoded by pth:PTH_0951.
- 2 S-Adenosyl-L-methionine + UroporphyrinogenIII <=> Precorrin 2 + 2 S-Adenosyl-homocysteine + H+ in the cytosol. Uroporphyrinogen Methyltransferase (EC 2.1.1.107), encoded by tvu:AB849_013105.
- Hydroxymethylbilane <=> UroporphyrinogenIII + H2O in the cytosol. Hydroxymethylbilane hydro-lyase(cyclizing) (EC 4.2.1.75), encoded by coc:Coch_1477 or coc:Coch_0607 or tvu:AB849_013105 or ial:IALB_0540.
- 4 H+ + UroporphyrinogenIII => CoproporphyrinogenIII + 4 CO2 in the cytosol. Uroporphyrinogen Iii Decarboxylase (EC 4.1.1.37), encoded by coc:Coch_0101.
- 2 S-Adenosyl-L-methionine + CoproporphyrinogenIII <=> ProtoporphyrinogenIX + 2 CO2 + 2 L-Methionine + 2 5'-Deoxyadenosine in the cytosol. Coproporphyrinogen-Iii:S-Adenosyl-L-Methionine Oxidoreductase(Decarboxylating) (EC 1.3.98.3, 1.3.99.22), encoded by coc:Coch_1957 or coc:Coch_0078.
- L-Glutamate1-semialdehyde <=> 5-Aminolevulinate in the cytosol. (S)-4-Amino-5-oxopentanoate 4,5-aminomutase (EC 5.4.3.8), encoded by coc:Coch_0961.
- 2 5-Aminolevulinate => 2 H2O + H+ + Porphobilinogen in the cytosol. 5-Aminolevulinate hydro-lyase(adding 5-aminolevulinate and (EC 4.2.1.24), encoded by coc:Coch_1273.
- 4 Porphobilinogen + H2O => 4 NH3 + Hydroxymethylbilane in the cytosol. (4-[2-carboxyethyl]-3-[carboxymethyl]pyrrol-2-yl)methyltransferase (hydrolysing) (EC 2.5.1.61, 4.3.1.8), encoded by coc:Coch_1454.
- tRNA-Glu + ATP + L-Glutamate <=> L-Glutamyl-tRNA-Glu + PPi + AMP + H+ in the cytosol. Glutamate--Trna Ligase (EC 6.1.1.17, 6.1.1.24), encoded by coc:Coch_2027.
- NADPH + H+ + L-Glutamyl-tRNA-Glu <=> NADP + L-Glutamate1-semialdehyde + tRNA-Glu in the cytosol. L-Glutamate-Semialdehyde: Nadp+ Oxidoreductase(L-Glutamyl-Trna(Glu)-Forming) (EC 1.2.1.70), encoded by coc:Coch_1456.

Genes: coc:Coch_1477, coc:Coch_0607, tvu:AB849_013105, ial:IALB_0540, coc:Coch_0961, ssia:A7J05_34650, mgk:FSB76_30410, pft:JBW_01247, coc:Coch_2027, kal:KALB_1452, coc:Coch_0753, paut:Pdca_14000, tjr:TherJR_0222, mka:MK0192, coc:Coch_1333, coc:Coch_1454, coc:Coch_1456, coc:Coch_1273, paa:Paes_1217, coc:Coch_0101, bpl:BURPS1106A_1037, bpsa:BBU_1201, coc:Coch_1957, coc:Coch_0078, pth:PTH_0951